AGORA2 Helicobacter pylori GAM252T: Transport, periplasmatic
Organism: Helicobacter pylori GAM252T
211 reactions.
Reactions are grouped by the subsystem they have in other AGORA2 strains.

1. 7-Aminoclonazepam diffusion extracellular to periplasm (7A_CZPtex)
   7-Aminoclonazepam [extracellular] <-> 7-Aminoclonazepam [periplasm]

2. 7-Aminoclonazepam transport, reversible, hypothetical reaction, periplasmatic (t7ACZPpp)
   7-Aminoclonazepam [periplasm] <-> 7-Aminoclonazepam [cytoplasm]

3. acetoacetate diffusion extracellular to periplasm (ACACtex)
   Acetoacetate [extracellular] <-> Acetoacetate [periplasm]

4. Acetoacetate Transport via Proton Symport, periplasmatic (ACACt2pp)
   Acetoacetate [periplasm] + H+ [periplasm] <-> Acetoacetate [cytoplasm] + H+ [cytoplasm]

5. acetate diffusion extracellular to periplasm (ACtex)
   Acetate [extracellular] <-> Acetate [periplasm]

6. acetate transporter, periplasmatic (ACtrpp)
   Acetate [periplasm] <-> Acetate [cytoplasm]

7. Adenosylcobalamin diffusion extracellular to periplasm (ADOCBLtex)
   Adenosylcobalamin [extracellular] <-> Adenosylcobalamin [periplasm]

8. Adenosylcobalamin transport via ABC system, periplasmatic (ADOCBLabcpp)
   Adenosylcobalamin [periplasm] + ATP [cytoplasm] + H2O [cytoplasm] -> Adenosylcobalamin [cytoplasm] + ADP [cytoplasm] + H+ [cytoplasm] + phosphate [cytoplasm]

9. 2-Oxoglutarate diffusion extracellular to periplasm (AKGtex)
   2-Oxoglutarate [extracellular] <-> 2-Oxoglutarate [periplasm]

10. 2-oxoglutarate reversible transport via symport, periplasmatic (AKGt2rpp)
   2-Oxoglutarate [periplasm] + H+ [periplasm] <-> 2-Oxoglutarate [cytoplasm] + H+ [cytoplasm]

11. L-alanyl-L-aspartate diffusion extracellular to periplasm (ALAASPtex)
   L-alanyl-L-aspartate [extracellular] <-> L-alanyl-L-aspartate [periplasm]

12. L-alanyl-L-aspartate transport via ABC system, periplasmatic (ALAASPabcpp)
   L-alanyl-L-aspartate [periplasm] + ATP [cytoplasm] + H2O [cytoplasm] -> ADP [cytoplasm] + L-alanyl-L-aspartate [cytoplasm] + H+ [cytoplasm] + phosphate [cytoplasm]

13. L-alanyl-L-glutamine diffusion extracellular to periplasm (ALAGLNtex)
   L-alanyl-L-glutamine [extracellular] <-> L-alanyl-L-glutamine [periplasm]

14. L-alanyl-L-glutamine transport via ABC system, periplasmatic (ALAGLNabcpp)
   L-alanyl-L-glutamine [periplasm] + ATP [cytoplasm] + H2O [cytoplasm] -> ADP [cytoplasm] + L-alanyl-L-glutamine [cytoplasm] + H+ [cytoplasm] + phosphate [cytoplasm]

15. L-alanyl-L-glutamate diffusion extracellular to periplasm (ALAGLUtex)
   L-alanyl-L-glutamate [extracellular] <-> L-alanyl-L-glutamate [periplasm]

16. L-alanyl-L-glutamate transport via ABC system, periplasmatic (ALAGLUabcpp)
   L-alanyl-L-glutamate [periplasm] + ATP [cytoplasm] + H2O [cytoplasm] -> ADP [cytoplasm] + L-alanyl-L-glutamate [cytoplasm] + H+ [cytoplasm] + phosphate [cytoplasm]

17. L-alanylglycine diffusion extracellular to periplasm (ALAGLYtex)
   L-alanylglycine [extracellular] <-> L-alanylglycine [periplasm]

18. L-alanylglycine transport via ABC system, periplasmatic (ALAGLYabcpp)
   L-alanylglycine [periplasm] + ATP [cytoplasm] + H2O [cytoplasm] -> ADP [cytoplasm] + L-alanylglycine [cytoplasm] + H+ [cytoplasm] + phosphate [cytoplasm]

19. L-alanyl-L-histidine diffusion extracellular to periplasm (ALAHIStex)
   L-alanyl-L-histidine [extracellular] <-> L-alanyl-L-histidine [periplasm]

20. L-alanyl-L-histidine transport via ABC system, periplasmatic (ALAHISabcpp)
   L-alanyl-L-histidine [periplasm] + ATP [cytoplasm] + H2O [cytoplasm] -> ADP [cytoplasm] + L-alanyl-L-histidine [cytoplasm] + H+ [cytoplasm] + phosphate [cytoplasm]

21. L-alanyl-L-leucine diffusion extracellular to periplasm (ALALEUtex)
   L-alanyl-L-leucine [extracellular] <-> L-alanyl-L-leucine [periplasm]

22. L-alanyl-L-leucine transport via ABC system, periplasmatic (ALALEUabcpp)
   L-alanyl-L-leucine [periplasm] + ATP [cytoplasm] + H2O [cytoplasm] -> ADP [cytoplasm] + L-alanyl-L-leucine [cytoplasm] + H+ [cytoplasm] + phosphate [cytoplasm]

23. L-alanyl-L-threonine diffusion extracellular to periplasm (ALATHRtex)
   L-alanyl-L-threonine [extracellular] <-> L-alanyl-L-threonine [periplasm]

24. L-alanyl-L-threonine transport via ABC system, periplasmatic (ALATHRabcpp)
   L-alanyl-L-threonine [periplasm] + ATP [cytoplasm] + H2O [cytoplasm] -> ADP [cytoplasm] + L-alanyl-L-threonine [cytoplasm] + H+ [cytoplasm] + phosphate [cytoplasm]

25. L-alanine diffusion extracellular to periplasm (ALA_Ltex)
   L-alanine [extracellular] <-> L-alanine [periplasm]

26. L-Alanine Reversible Transport via Proton Symport, periplasmatic (ALAt2rpp)
   L-alanine [periplasm] + H+ [periplasm] <-> L-alanine [cytoplasm] + H+ [cytoplasm]

27. 7-Amino Nitrozepam diffusion extracellular to periplasm (ANZPtex)
   7-Amino Nitrozepam [extracellular] <-> 7-Amino Nitrozepam [periplasm]

28. 7-Amino Nitrozepam transport, reversible, hypothetical reaction, periplasmatic (tANZPpp)
   7-Amino Nitrozepam [periplasm] <-> 7-Amino Nitrozepam [cytoplasm]

29. L-arginine diffusion extracellular to periplasm (ARG_Ltex)
   L-arginine [extracellular] <-> L-arginine [periplasm]

30. L arginine transport in via proton symport, periplasmatic (ARGt2pp)
   L-arginine [periplasm] + H+ [periplasm] -> L-arginine [cytoplasm] + H+ [cytoplasm]

31. L-asparagine diffusion extracellular to periplasm (ASN_Ltex)
   L-asparagine [extracellular] <-> L-asparagine [periplasm]

32. L-asparagine reversible transport via proton symport, periplasmatic (ASNt2rpp)
   L-asparagine [periplasm] + H+ [periplasm] <-> L-asparagine [cytoplasm] + H+ [cytoplasm]

33. L-aspartate diffusion extracellular to periplasm (ASP_Ltex)
   L-aspartate [extracellular] <-> L-aspartate [periplasm]

34. L-aspartate reversible transport via proton symport, periplasmatic (ASPt2rpp)
   L-aspartate [periplasm] + H+ [periplasm] <-> L-aspartate [cytoplasm] + H+ [cytoplasm]

35. Biotin diffusion extracellular to periplasm (BTNtex)
   Biotin [extracellular] <-> Biotin [periplasm]

36. butyrate diffusion extracellular to periplasm (BUTtex)
   Butyrate [extracellular] <-> Butyrate [periplasm]

37. Butyrate Transport via Proton Symport, Reversible, periplasmatic (BUTt2rpp)
   Butyrate [periplasm] + H+ [periplasm] <-> Butyrate [cytoplasm] + H+ [cytoplasm]

38. Benzamide transport via proton symport, periplasm (BZAMt2rpp)
   Benzamide [periplasm] + H+ [periplasm] <-> Benzamide [cytoplasm] + H+ [cytoplasm]

39. beta-glucuronidase reaction product export Benzoate, periplasmatic (BZtepp)
   benzoate [cytoplasm] -> benzoate [periplasm]

40. benzoate diffusion extracellular to periplasm (BZtex)
   benzoate [extracellular] <-> benzoate [periplasm]

41. chenodeoxycholate diffusion extracellular to periplasm (C02528tex)
   chenodeoxycholate [extracellular] <-> chenodeoxycholate [periplasm]

42. calcium(2+) diffusion extracellular to periplasm (CA2tex), EC 3.6.3.8
   calcium(2+) [extracellular] <-> calcium(2+) [periplasm]

43. Calcium transport via proton antiport, irreversible, periplasmatic (CAt4ipp)
   calcium(2+) [periplasm] + H+ [cytoplasm] -> calcium(2+) [cytoplasm] + H+ [periplasm]

44. L-cysteinylglycine diffusion extracellular to periplasm (CGLYtex)
   L-cysteinylglycine [extracellular] <-> L-cysteinylglycine [periplasm]

45. L-cysteinylglycine transport via ABC system, periplasmatic (CGLYabcpp)
   ATP [cytoplasm] + L-cysteinylglycine [periplasm] + H2O [cytoplasm] -> ADP [cytoplasm] + L-cysteinylglycine [cytoplasm] + H+ [cytoplasm] + phosphate [cytoplasm]

46. Chloramphenicol diffusion extracellular to periplasm (CHLPHNCLtex)
   Chloramphenicol [extracellular] <-> Chloramphenicol [periplasm]

47. Chloramphenicol transport, reversible, hypothetical reaction, periplasmatic (tCAPpp)
   Chloramphenicol [periplasm] <-> Chloramphenicol [cytoplasm]

48. Cholate diffusion extracellular to periplasm (CHOLATEtex)
   Cholate [extracellular] <-> Cholate [periplasm]

49. Chloride diffusion extracellular to periplasm (CLtex)
   Chloride [extracellular] <-> Chloride [periplasm]

50. Major Facilitator(MFS) TCDB:2.A.1.14.6, periplasmatic (r2137pp)
   Chloride [periplasm] <-> Chloride [cytoplasm]

51. carbon dioxide diffusion extracellular to periplasm (CO2tex)
   CO2 [extracellular] <-> CO2 [periplasm]

52. CO2 Transporter via Diffusion, periplasmatic (CO2tpp)
   CO2 [periplasm] <-> CO2 [cytoplasm]

53. Co2+ diffusion extracellular to periplasm (COBALT2tex)
   Co2+ [extracellular] <-> Co2+ [periplasm]

54. cobalt transport in/out via permease (no H+), periplasmatic (COBALTt5pp)
   Co2+ [cytoplasm] <-> Co2+ [periplasm]

55. Cu2+ diffusion extracellular to periplasm (CU2tex)
   Cu2+ [extracellular] <-> Cu2+ [periplasm]

56. Copper transport via ABC system, periplasmatic (Cuabcpp)
   ATP [cytoplasm] + Cu2+ [periplasm] + H2O [cytoplasm] -> ADP [cytoplasm] + Cu2+ [cytoplasm] + H+ [cytoplasm] + phosphate [cytoplasm]

57. L-cysteine diffusion extracellular to periplasm (CYS_Ltex)
   L-cysteine [extracellular] <-> L-cysteine [periplasm]

58. L-cysteine reversible transport via proton symport, periplasmatic (CYSt2rpp)
   L-cysteine [periplasm] + H+ [periplasm] <-> L-cysteine [cytoplasm] + H+ [cytoplasm]

59. Clonazepam diffusion extracellular to periplasm (CZPtex)
   Clonazepam [extracellular] <-> Clonazepam [periplasm]

60. Clonazepam transport, reversible, hypothetical reaction, periplasmatic (tCZPpp)
   Clonazepam [periplasm] <-> Clonazepam [cytoplasm]

61. deoxycholic acid diffusion extracellular to periplasm (DCHACtex)
   deoxycholic acid [extracellular] <-> deoxycholic acid [periplasm]

62. glycochenodeoxycholate diffusion extracellular to periplasm (DGCHOLtex)
   glycochenodeoxycholate [extracellular] <-> glycochenodeoxycholate [periplasm]

63. Fe2+ diffusion extracellular to periplasm (FE2tex)
   Fe2+ [extracellular] <-> Fe2+ [periplasm]

64. iron (II) transport via ABC system, periplasmatic (FE2abcpp)
   ATP [cytoplasm] + Fe2+ [periplasm] + H2O [cytoplasm] -> ADP [cytoplasm] + Fe2+ [cytoplasm] + H+ [cytoplasm] + phosphate [cytoplasm]

65. Fe3+ diffusion extracellular to periplasm (FE3tex)
   Fe3+ [extracellular] <-> Fe3+ [periplasm]

66. iron (III) transport via ABC system, periplasmatic (FE3abcpp), EC 3.6.3.30
   ATP [cytoplasm] + Fe3+ [periplasm] + H2O [cytoplasm] -> ADP [cytoplasm] + Fe3+ [cytoplasm] + H+ [cytoplasm] + phosphate [cytoplasm]

67. Folate diffusion extracellular to periplasm (FOLtex)
   Folate [extracellular] <-> Folate [periplasm]

68. FOLt, periplasmatic (FOLtpp)
   Folate [periplasm] + H+ [periplasm] <-> Folate [cytoplasm] + H+ [cytoplasm]

69. Fumarate diffusion extracellular to periplasm (FUMtex)
   Fumarate [extracellular] <-> Fumarate [periplasm]

70. fumarate reversible transport via symport, periplasmatic (FUMt2rpp)
   Fumarate [periplasm] + H+ [periplasm] <-> Fumarate [cytoplasm] + H+ [cytoplasm]

71. D-Galactose diffusion extracellular to periplasm (GALtex)
   D-Galactose [extracellular] <-> D-Galactose [periplasm]

72. D-Galactose Transport via Proton Symport, periplasmatic (GALt2_2pp)
   D-Galactose [periplasm] + 2 H+ [periplasm] <-> D-Galactose [cytoplasm] + 2 H+ [cytoplasm]

73. Glycocholate diffusion extracellular to periplasm (GCHOLAtex)
   glycocholate [extracellular] <-> glycocholate [periplasm]

74. D-gluconate diffusion extracellular to periplasm (GLCNtex)
   D-gluconate [extracellular] <-> D-gluconate [periplasm]

75. D-gluconate transport via proton symport, reversible, periplasmatic (GLCNt2rpp)
   D-gluconate [periplasm] + H+ [periplasm] <-> D-gluconate [cytoplasm] + H+ [cytoplasm]

76. D-glucose diffusion extracellular to periplasm (GLC_Dtex)
   D-glucose [extracellular] <-> D-glucose [periplasm]

77. D-glucose transport in via proton symport, periplasmatic (GLCt2pp)
   D-glucose [periplasm] + H+ [periplasm] -> D-glucose [cytoplasm] + H+ [cytoplasm]

78. L-glutamine diffusion extracellular to periplasm (GLN_Ltex)
   L-glutamine [extracellular] <-> L-glutamine [periplasm]

79. L-glutamate diffusion extracellular to periplasm (GLU_Ltex)
   L-glutamate [extracellular] <-> L-glutamate [periplasm]

80. Na+/glutamate symport (reversible), periplasmatic (GLUt4rpp)
   L-glutamate [periplasm] + Sodium [periplasm] <-> L-glutamate [cytoplasm] + Sodium [cytoplasm]

81. Glycyl-L-asparagine diffusion extracellular to periplasm (GLYASNtex)
   Glycyl-L-asparagine [extracellular] <-> Glycyl-L-asparagine [periplasm]

82. Glycyl-L-asparagine transport via ABC system, periplasmatic (GLYASNabcpp)
   ATP [cytoplasm] + Glycyl-L-asparagine [periplasm] + H2O [cytoplasm] -> ADP [cytoplasm] + Glycyl-L-asparagine [cytoplasm] + H+ [cytoplasm] + phosphate [cytoplasm]

83. Glycyl-L-aspartate diffusion extracellular to periplasm (GLYASPtex)
   Glycyl-L-aspartate [extracellular] <-> Glycyl-L-aspartate [periplasm]

84. Glycyl-L-aspartate transport via ABC system, periplasmatic (GLYASPabcpp)
   ATP [cytoplasm] + Glycyl-L-aspartate [periplasm] + H2O [cytoplasm] -> ADP [cytoplasm] + Glycyl-L-aspartate [cytoplasm] + H+ [cytoplasm] + phosphate [cytoplasm]

85. glycine betaine diffusion extracellular to periplasm (GLYBtex)
   glycine betaine [extracellular] <-> glycine betaine [periplasm]

86. Glycine betaine transport via ABC system, periplasmatic (GLYBabcpp)
   ATP [cytoplasm] + glycine betaine [periplasm] + H2O [cytoplasm] -> ADP [cytoplasm] + glycine betaine [cytoplasm] + H+ [cytoplasm] + phosphate [cytoplasm]

87. Gly-Cys diffusion extracellular to periplasm (GLYCYStex)
   Gly-Cys [extracellular] <-> Gly-Cys [periplasm]

88. Gly-Cys ABC transporter, periplasmatic (GLYCYSabcpp)
   ATP [cytoplasm] + Gly-Cys [periplasm] + H2O [cytoplasm] -> ADP [cytoplasm] + Gly-Cys [cytoplasm] + H+ [cytoplasm] + phosphate [cytoplasm]

89. Glycerol diffusion extracellular to periplasm (GLYCtex)
   Glycerol [extracellular] <-> Glycerol [periplasm]

90. Glycerol Transport via Channel, periplasmatic (GLYCtpp)
   Glycerol [cytoplasm] <-> Glycerol [periplasm]

91. Glycyl-L-glutamine diffusion extracellular to periplasm (GLYGLNtex)
   Glycyl-L-glutamine [extracellular] <-> Glycyl-L-glutamine [periplasm]

92. Glycyl-L-glutamine transport via ABC system, periplasmatic (GLYGLNabcpp)
   ATP [cytoplasm] + Glycyl-L-glutamine [periplasm] + H2O [cytoplasm] -> ADP [cytoplasm] + Glycyl-L-glutamine [cytoplasm] + H+ [cytoplasm] + phosphate [cytoplasm]

93. Glycyl-L-glutamate diffusion extracellular to periplasm (GLYGLUtex)
   Glycyl-L-glutamate [extracellular] <-> Glycyl-L-glutamate [periplasm]

94. Glycyl-L-glutamate transport via ABC system, periplasmatic (GLYGLUabcpp)
   ATP [cytoplasm] + Glycyl-L-glutamate [periplasm] + H2O [cytoplasm] -> ADP [cytoplasm] + Glycyl-L-glutamate [cytoplasm] + H+ [cytoplasm] + phosphate [cytoplasm]

95. Glycylleucine diffusion extracellular to periplasm (GLYLEUtex)
   Glycylleucine [extracellular] <-> Glycylleucine [periplasm]

96. Transport of Glycylleucine by the Apical Pept1 Amino Acid Transporters, periplasmatic (GLYLEUPEPT1tcpp)
   Glycylleucine [periplasm] + H+ [periplasm] -> Glycylleucine [cytoplasm] + H+ [cytoplasm]

97. Glycyl-L-methionine diffusion extracellular to periplasm (GLYMETtex)
   Glycyl-L-methionine [extracellular] <-> Glycyl-L-methionine [periplasm]

98. Glycyl-L-methionine transport via ABC system, periplasmatic (GLYMETabcpp)
   ATP [cytoplasm] + Glycyl-L-methionine [periplasm] + H2O [cytoplasm] -> ADP [cytoplasm] + Glycyl-L-methionine [cytoplasm] + H+ [cytoplasm] + phosphate [cytoplasm]

99. Glycylphenylalanine diffusion extracellular to periplasm (GLYPHEtex)
   Glycylphenylalanine [extracellular] <-> Glycylphenylalanine [periplasm]

100. Glycyl-L-phenylalanine transport via ABC system, periplasmatic (GLYPHEabcpp)
   ATP [cytoplasm] + Glycylphenylalanine [periplasm] + H2O [cytoplasm] -> ADP [cytoplasm] + Glycylphenylalanine [cytoplasm] + H+ [cytoplasm] + phosphate [cytoplasm]

101. Glycylproline diffusion extracellular to periplasm (GLYPROtex)
   Glycylproline [extracellular] <-> Glycylproline [periplasm]

102. Glycyl-L-proline transport via ABC system, periplasmatic (GLYPROabcpp)
   ATP [cytoplasm] + Glycylproline [periplasm] + H2O [cytoplasm] -> ADP [cytoplasm] + Glycylproline [cytoplasm] + H+ [cytoplasm] + phosphate [cytoplasm]

103. Glycyl-L-tyrosine diffusion extracellular to periplasm (GLYTYRtex)
   Glycyl-L-tyrosine [extracellular] <-> Glycyl-L-tyrosine [periplasm]

104. Glycyl-L-tyrosine transport via ABC system, periplasmatic (GLYTYRabcpp)
   ATP [cytoplasm] + Glycyl-L-tyrosine [periplasm] + H2O [cytoplasm] -> ADP [cytoplasm] + Glycyl-L-tyrosine [cytoplasm] + H+ [cytoplasm] + phosphate [cytoplasm]

105. Glycine diffusion extracellular to periplasm (GLYtex)
   Glycine [extracellular] <-> Glycine [periplasm]

106. Water diffusion extracellular to periplasm (H2Otex)
   H2O [extracellular] <-> H2O [periplasm]

107. H2O Transport via Diffusion, periplasmatic (H2Otpp)
   H2O [periplasm] <-> H2O [cytoplasm]

108. Hydrogen sulfide diffusion extracellular to periplasm (H2Stex)
   Hydrogen sulfide [extracellular] <-> Hydrogen sulfide [periplasm]

109. h2s transport (diffusion), periplasmatic (H2Stpp)
   Hydrogen sulfide [periplasm] <-> Hydrogen sulfide [cytoplasm]

110. L-histidine diffusion extracellular to periplasm (HIS_Ltex)
   L-histidine [extracellular] <-> L-histidine [periplasm]

111. L-histidine reversible transport via proton symport, periplasmatic (HISt2rpp)
   H+ [periplasm] + L-histidine [periplasm] <-> H+ [cytoplasm] + L-histidine [cytoplasm]

112. Hypoxanthine diffusion extracellular to periplasm (HXANtex)
   Hypoxanthine [extracellular] <-> Hypoxanthine [periplasm]

113. Hypoxanthine Transport, periplasmatic (HYXNtpp)
   Hypoxanthine [periplasm] <-> Hypoxanthine [cytoplasm]

114. proton diffusion extracellular to periplasm (Htex)
   H+ [extracellular] <-> H+ [periplasm]

115. L-isoleucine diffusion extracellular to periplasm (ILE_Ltex)
   L-isoleucine [extracellular] <-> L-isoleucine [periplasm]

116. L-isoleucine reversible transport via proton symport, periplasmatic (ILEt2rpp)
   H+ [periplasm] + L-isoleucine [periplasm] <-> H+ [cytoplasm] + L-isoleucine [cytoplasm]

117. potassium diffusion extracellular to periplasm (Ktex)
   potassium [extracellular] <-> potassium [periplasm]

118. potassium transport via uniport reversible (facilitated diffusion), periplasmatic (Kt1rpp)
   potassium [periplasm] <-> potassium [cytoplasm]

119. ZN2t4, periplasmatic (ZN2t4pp)
   H+ [periplasm] + potassium [periplasm] + Zinc [cytoplasm] <-> H+ [cytoplasm] + potassium [cytoplasm] + Zinc [periplasm]

120. Zinc diffusion extracellular to periplasm (ZN2tex)
   Zinc [extracellular] <-> Zinc [periplasm]

121. L-lactate diffusion extracellular to periplasm (LAC_Ltex)
   L-lactate [extracellular] <-> L-lactate [periplasm]

122. L-Lactate Reversible Transport via Proton Symport, periplasmatic (L_LACt2rpp)
   H+ [periplasm] + L-lactate [periplasm] <-> H+ [cytoplasm] + L-lactate [cytoplasm]

123. L-leucine diffusion extracellular to periplasm (LEU_Ltex)
   L-leucine [extracellular] <-> L-leucine [periplasm]

124. L-leucine reversible transport via proton symport, periplasmatic (LEUt2rpp)
   H+ [periplasm] + L-leucine [periplasm] <-> H+ [cytoplasm] + L-leucine [cytoplasm]

125. L-lysine diffusion extracellular to periplasm (LYS_Ltex)
   L-lysine [extracellular] <-> L-lysine [periplasm]

126. L-lysine transport out via proton antiport (cytoplasm to extracellular), periplasmatic (LYSt3pp)
   H+ [periplasm] + L-lysine [cytoplasm] -> H+ [cytoplasm] + L-lysine [periplasm]

127. Glycodeoxycholic Acid diffusion extracellular to periplasm (M01989tex)
   Glycodeoxycholic Acid [extracellular] <-> Glycodeoxycholic Acid [periplasm]

128. (S)-malate(2-) diffusion extracellular to periplasm (MAL_Ltex)
   L-malate [extracellular] <-> L-malate [periplasm]

129. na1[c]/malate symporter, periplasmatic (MALNAtpp)
   L-malate [periplasm] + Sodium [periplasm] <-> L-malate [cytoplasm] + Sodium [cytoplasm]

130. L-malate reversible transport via proton symport, periplasmatic (MALt2rpp)
   H+ [periplasm] + L-malate [periplasm] <-> H+ [cytoplasm] + L-malate [cytoplasm]

131. L-methionyl-L-alanine diffusion extracellular to periplasm (METALAtex)
   L-methionyl-L-alanine [extracellular] <-> L-methionyl-L-alanine [periplasm]

132. L-methionyl-L-alanine transport via ABC system, periplasmatic (METALAabcpp)
   ATP [cytoplasm] + H2O [cytoplasm] + L-methionyl-L-alanine [periplasm] -> ADP [cytoplasm] + H+ [cytoplasm] + L-methionyl-L-alanine [cytoplasm] + phosphate [cytoplasm]

133. L-methionine-R-sulfoxide diffusion extracellular to periplasm (METSOX_R_Ltex)
   L-methionine-R-sulfoxide [extracellular] <-> L-methionine-R-sulfoxide [periplasm]

134. L-methionine R-oxide transport via ABC system, periplasmatic (METSOX2abcpp)
   ATP [cytoplasm] + H2O [cytoplasm] + L-methionine-R-sulfoxide [periplasm] -> ADP [cytoplasm] + H+ [cytoplasm] + L-methionine-R-sulfoxide [cytoplasm] + phosphate [cytoplasm]

135. L-Methionine Sulfoxide diffusion extracellular to periplasm (METSOX_S_Ltex)
   L-Methionine Sulfoxide [extracellular] <-> L-Methionine Sulfoxide [periplasm]

136. L-methionine S-oxide transport via ABC system, periplasmatic (METSOX1abcpp)
   ATP [cytoplasm] + H2O [cytoplasm] + L-Methionine Sulfoxide [periplasm] -> ADP [cytoplasm] + H+ [cytoplasm] + L-Methionine Sulfoxide [cytoplasm] + phosphate [cytoplasm]

137. D-Methionine diffusion extracellular to periplasm (MET_Dtex)
   D-Methionine [extracellular] <-> D-Methionine [periplasm]

138. D-methionine transport via ABC system, periplasmatic (METDabcpp)
   ATP [cytoplasm] + H2O [cytoplasm] + D-Methionine [periplasm] -> ADP [cytoplasm] + H+ [cytoplasm] + D-Methionine [cytoplasm] + phosphate [cytoplasm]

139. L-methionine diffusion extracellular to periplasm (MET_Ltex)
   L-methionine [extracellular] <-> L-methionine [periplasm]

140. L-methionine transport via ABC system, periplasmatic (METabcpp)
   ATP [cytoplasm] + H2O [cytoplasm] + L-methionine [periplasm] -> ADP [cytoplasm] + H+ [cytoplasm] + L-methionine [cytoplasm] + phosphate [cytoplasm]

141. magnesium diffusion extracellular to periplasm (MG2tex)
   magnesium [extracellular] <-> magnesium [periplasm]

142. magnesium transport via ABC system, periplasmatic (MG2abcpp)
   ATP [cytoplasm] + H2O [cytoplasm] + magnesium [periplasm] -> ADP [cytoplasm] + H+ [cytoplasm] + magnesium [cytoplasm] + phosphate [cytoplasm]

143. magnesium transport in/out via permease (no H+), periplasmatic (MGt5pp)
   magnesium [cytoplasm] <-> magnesium [periplasm]

144. Menaquinone Secretion/ Uptake (Menaquinone 8), periplasmatic (MK8tpp)
   Menaquinone 8 [cytoplasm] <-> Menaquinone 8 [periplasm]

145. Menaquinone 8 diffusion extracellular to periplasm (MQN8tex)
   Menaquinone 8 [extracellular] <-> Menaquinone 8 [periplasm]

146. Mn2+ diffusion extracellular to periplasm (MN2tex)
   Mn2+ [extracellular] <-> Mn2+ [periplasm]

147. manganese transport in via proton symport, periplasmatic (MNt2pp)
   H+ [periplasm] + Mn2+ [periplasm] -> H+ [cytoplasm] + Mn2+ [cytoplasm]

148. Sodium diffusion extracellular to periplasm (NA1tex)
   Sodium [extracellular] <-> Sodium [periplasm]

149. nark, periplasmatic (NARKpp)
   Nitrite [cytoplasm] -> Nitrite [periplasm]

150. Nitrite diffusion extracellular to periplasm (NO2tex)
   Nitrite [extracellular] <-> Nitrite [periplasm]

151. sodium transport out via proton antiport, periplasmatic (NAt3pp)
   H+ [periplasm] + Sodium [cytoplasm] -> H+ [cytoplasm] + Sodium [periplasm]

152. Nicotinamide transport by proton symport reversible, periplasmatic (NCAMt2rpp)
   H+ [cytoplasm] + Nicotinamide [cytoplasm] <-> H+ [periplasm] + Nicotinamide [periplasm]

153. Nicotinamide diffusion extracellular to periplasm (NCAMtex)
   Nicotinamide [extracellular] <-> Nicotinamide [periplasm]

154. Nitrosochloramphenicol diffusion extracellular to periplasm (NCHLPHNCLtex)
   Nitrosochloramphenicol [extracellular] <-> Nitrosochloramphenicol [periplasm]

155. Nitrosochloramphenicol transport, reversible, hypothetical reaction, periplasmatic (tNCAPpp)
   Nitrosochloramphenicol [periplasm] <-> Nitrosochloramphenicol [cytoplasm]

156. Transport of Ammonium ion, periplasmatic (NH4tbpp)
   Ammonium [periplasm] <-> Ammonium [cytoplasm]

157. Ammonium diffusion extracellular to periplasm (NH4tex)
   Ammonium [extracellular] <-> Ammonium [periplasm]

158. nickel diffusion extracellular to periplasm (NI2tex)
   nickel [extracellular] <-> nickel [periplasm]

159. nickel transport via ABC system, periplasmatic (NIabcpp)
   ATP [cytoplasm] + H2O [cytoplasm] + nickel [periplasm] -> ADP [cytoplasm] + H+ [cytoplasm] + nickel [cytoplasm] + phosphate [cytoplasm]

160. Nitrazepam, Benzalin, Neozepam diffusion extracellular to periplasm (NZPtex)
   Nitrazepam, Benzalin, Neozepam [extracellular] <-> Nitrazepam, Benzalin, Neozepam [periplasm]

161. Nitrazepam transport, reversible, hypothetical reaction, periplasmatic (tNZPpp)
   Nitrazepam, Benzalin, Neozepam [periplasm] <-> Nitrazepam, Benzalin, Neozepam [cytoplasm]

162. O2 transport in via diffusion, periplasmatic (O2t5ipp)
   O2 [periplasm] -> O2 [cytoplasm]

163. O2 diffusion extracellular to periplasm (O2tex)
   O2 [extracellular] <-> O2 [periplasm]

164. Protoheme diffusion extracellular to periplasm (PHEMEtex)
   Protoheme [extracellular] <-> Protoheme [periplasm]

165. Heme transport via ABC system, periplasmatic (HEMEtipp)
   ATP [cytoplasm] + H2O [cytoplasm] + Protoheme [periplasm] -> ADP [cytoplasm] + H+ [cytoplasm] + Protoheme [cytoplasm] + phosphate [cytoplasm]

166. L-phenylalanine diffusion extracellular to periplasm (PHE_Ltex)
   L-phenylalanine [extracellular] <-> L-phenylalanine [periplasm]

167. L-phenylalanine reversible transport via proton symport, periplasmatic (PHEt2rpp)
   H+ [periplasm] + L-phenylalanine [periplasm] <-> H+ [cytoplasm] + L-phenylalanine [cytoplasm]

168. Pimelate diffusion extracellular to periplasm (PIMEtex)
   Pimelate [extracellular] <-> Pimelate [periplasm]

169. pimelate transport via diffusion, reversible, periplasmatic (PIMEtrpp)
   Pimelate [periplasm] <-> Pimelate [cytoplasm]

170. Transport of Orthophosphate, periplasmatic (PIt6bpp)
   H+ [periplasm] + phosphate [periplasm] <-> H+ [cytoplasm] + phosphate [cytoplasm]

171. hydrogenphosphate diffusion extracellular to periplasm (PItex)
   phosphate [extracellular] <-> phosphate [periplasm]

172. (R)-Pantothenate diffusion extracellular to periplasm (PNTO_Rtex)
   (R)-Pantothenate [extracellular] <-> (R)-Pantothenate [periplasm]

173. Pantothenate sodium symporter, periplasmatic (PNTOt4pp)
   Sodium [periplasm] + (R)-Pantothenate [periplasm] -> Sodium [cytoplasm] + (R)-Pantothenate [cytoplasm]

174. Diphosphate export via proton symport, periplasmatic (PPIt2epp)
   H+ [cytoplasm] + Diphosphate [cytoplasm] -> H+ [periplasm] + Diphosphate [periplasm]

175. Diphosphate diffusion extracellular to periplasm (PPItex)
   Diphosphate [extracellular] <-> Diphosphate [periplasm]

176. L-proline diffusion extracellular to periplasm (PRO_Ltex)
   L-proline [extracellular] <-> L-proline [periplasm]

177. Transport of Proline via Pat4, periplasmatic (PROPAT4tepp)
   L-proline [periplasm] <-> L-proline [cytoplasm]

178. L-proline transport via ABC system, periplasmatic (PROabcpp)
   ATP [cytoplasm] + H2O [cytoplasm] + L-proline [periplasm] -> ADP [cytoplasm] + H+ [cytoplasm] + phosphate [cytoplasm] + L-proline [cytoplasm]

179. L proline transport in via proton symport, periplasmatic (PROt2pp)
   H+ [periplasm] + L-proline [periplasm] -> H+ [cytoplasm] + L-proline [cytoplasm]

180. Na+/Proline-L Symporter, periplasmatic (PROt4pp)
   Sodium [periplasm] + L-proline [periplasm] -> Sodium [cytoplasm] + L-proline [cytoplasm]

181. Putrescine diffusion extracellular to periplasm (PTRCtex)
   Putrescine [extracellular] <-> Putrescine [periplasm]

182. putrescine transport in via proton symport, periplasmatic (PTRCt2pp)
   H+ [periplasm] + Putrescine [periplasm] -> H+ [cytoplasm] + Putrescine [cytoplasm]

183. Pyridoxine diffusion extracellular to periplasm (PYDXNtex)
   Pyridoxine [extracellular] <-> Pyridoxine [periplasm]

184. Pyridoxine transport via ECF transporter, periplasmatic (PYDXNabcpp)
   ATP [cytoplasm] + H2O [cytoplasm] + Pyridoxine [periplasm] -> ADP [cytoplasm] + H+ [cytoplasm] + phosphate [cytoplasm] + Pyridoxine [cytoplasm]

185. Pyridoxal diffusion extracellular to periplasm (PYDXtex)
   Pyridoxal [extracellular] <-> Pyridoxal [periplasm]

186. Pyridoxal transport via ECF transporter, periplasmatic (PYDXabcpp)
   ATP [cytoplasm] + H2O [cytoplasm] + Pyridoxal [periplasm] -> ADP [cytoplasm] + H+ [cytoplasm] + phosphate [cytoplasm] + Pyridoxal [cytoplasm]

187. pyruvate diffusion extracellular to periplasm (PYRtex)
   Pyruvate [extracellular] <-> Pyruvate [periplasm]

188. Transport of Pyruvate Reversible via Proton Symport, periplasmatic (PYRt2rpp)
   H+ [periplasm] + Pyruvate [periplasm] <-> H+ [cytoplasm] + Pyruvate [cytoplasm]

189. Riboflavin diffusion extracellular to periplasm (RIBFLVtex)
   Riboflavin [extracellular] <-> Riboflavin [periplasm]

190. riboflavin transport in via proton symport reversible, periplasmatic (RIBFLVt2rpp)
   H+ [periplasm] + Riboflavin [periplasm] <-> H+ [cytoplasm] + Riboflavin [cytoplasm]

191. L-serine diffusion extracellular to periplasm (SER_Ltex)
   L-serine [extracellular] <-> L-serine [periplasm]

192. Major Facilitator (Mfs) Tcdb:2.A.18.8.1, periplasmatic (r2471pp)
   H+ [periplasm] + L-serine [periplasm] -> H+ [cytoplasm] + L-serine [cytoplasm]

193. Major Facilitator (Mfs) Tcdb:2.A.1.44.1, periplasmatic (r2526pp)
   L-serine [periplasm] <-> L-serine [cytoplasm]

194. sulfate diffusion extracellular to periplasm (SO4tex)
   sulfate [extracellular] <-> sulfate [periplasm]

195. sulfate transport in via proton symport, periplasmatic (SO4t2pp)
   H+ [periplasm] + sulfate [periplasm] <-> H+ [cytoplasm] + sulfate [cytoplasm]

196. Spermidine diffusion extracellular to periplasm (SPMDtex)
   Spermidine [extracellular] <-> Spermidine [periplasm]

197. spermidine transport via ABC system, periplasmatic (SPMDabcpp), EC 3.6.3.31
   ATP [cytoplasm] + H2O [cytoplasm] + Spermidine [periplasm] -> ADP [cytoplasm] + H+ [cytoplasm] + phosphate [cytoplasm] + Spermidine [cytoplasm]

198. Succinate diffusion extracellular to periplasm (SUCCtex)
   Succinate [extracellular] <-> Succinate [periplasm]

199. succinate transport via proton symport, periplasmatic (SUCCt2rpp)
   H+ [periplasm] + Succinate [periplasm] <-> H+ [cytoplasm] + Succinate [cytoplasm]

200. Taurine diffusion extracellular to periplasm (TAURtex)
   Taurine [extracellular] <-> Taurine [periplasm]

201. Taurocholate diffusion extracellular to periplasm (TCHOLAtex)
   taurocholate [extracellular] <-> taurocholate [periplasm]

202. taurochenodeoxycholate diffusion extracellular to periplasm (TDCHOLAtex)
   taurochenodeoxycholate [extracellular] <-> taurochenodeoxycholate [periplasm]

203. Taurodeoxycholic acid diffusion extracellular to periplasm (TDECHOLAtex)
   Taurodeoxycholic acid [extracellular] <-> Taurodeoxycholic acid [periplasm]

204. Thiamin diffusion extracellular to periplasm (THMtex)
   Thiamin [extracellular] <-> Thiamin [periplasm]

205. Thiamine Transport in via Proton Antiport, periplasmatic (THMt3pp)
   H+ [cytoplasm] + Thiamin [periplasm] <-> H+ [periplasm] + Thiamin [cytoplasm]

206. Thymidine diffusion extracellular to periplasm (THYMDtex)
   Thymidine [extracellular] <-> Thymidine [periplasm]

207. Thymidine Transport in via Proton Symport Reversible, periplasmatic (THMDt2rpp)
   H+ [periplasm] + Thymidine [periplasm] <-> H+ [cytoplasm] + Thymidine [cytoplasm]

208. Urea diffusion extracellular to periplasm (UREAtex)
   Urea [extracellular] <-> Urea [periplasm]

209. Urea Transport via Facilitate Diffusion, periplasmatic (UREAtpp)
   Urea [periplasm] <-> Urea [cytoplasm]

210. L-valine diffusion extracellular to periplasm (VAL_Ltex)
   L-valine [extracellular] <-> L-valine [periplasm]

211. L-valine reversible transport via proton symport, periplasmatic (VALt2rpp)
   H+ [periplasm] + L-valine [periplasm] <-> H+ [cytoplasm] + L-valine [cytoplasm]